SRR9274793.asm1 (Gibbons-Lab/2021_microbiome_course_data): Valine, leucine, and isoleucine metabolism
Organism: an organism or community that the file does not name
20 reactions and 16 genes.
The model file names no subsystems; reactions are grouped by the subsystem or pathway that their identifiers have in BiGG, VMH, KEGG or MetaCyc, so a group may be only a fragment of its pathway.

1. Acyl CoA dehydrogenase  isobutyryl CoA, EC 1.3.99.2
   2 Isobutyryl-CoA + O2 => 2 2-Methylprop-2-enoyl-CoA + 2 H2O  (cytosol)
   MetaNetX MNXR95362

2. Dihydroxy-acid dehydratase (2,3-dihydroxy-3-methylbutanoate), EC 4.2.1.9
   (R)-2,3-Dihydroxy-3-methylbutanoate => 3-Methyl-2-oxobutanoate + H2O  (cytosol)
   Genes: k141_149_4
   Rhea 24809, 24810; KEGG R04441; MetaNetX MNXR97358

3. 2-isopropylmalate synthase, EC 2.3.3.13
   3-Methyl-2-oxobutanoate + Acetyl-CoA + H2O => 3-Carboxy-3-hydroxy-4-methylpentanoate + CoA + H+  (cytosol)
   Genes: k141_191_16
   Rhea 21524, 21525; KEGG R01213; MetaNetX MNXR100879

4. 2-isopropylmalate hydratase, EC 4.2.1.33
   2-Isopropylmaleate + H2O <=> 3-Carboxy-3-hydroxy-4-methylpentanoate  (cytosol)
   Genes: k141_24_29 or k141_24_30 or (k141_24_29 and k141_24_30)
   Rhea 16293, 16294; KEGG R03968; MetaNetX MNXR100826

5. Valine transaminase, EC 2.6.1.42, 2.6.1.6
   2-Oxoglutarate + L-Valine <=> 3-Methyl-2-oxobutanoate + L-Glutamate  (cytosol)
   Genes: k141_144_52
   Rhea 24813, 24814; KEGG R01214; MetaNetX MNXR96230

6. Valine-pyruvate aminotransferase, EC 2.6.1.66
   3-Methyl-2-oxobutanoate + L-Alanine <=> Pyruvate + L-Valine  (cytosol)
   Genes: k141_189_7 or k141_36_5
   Rhea 22912, 22913; KEGG R01215; MetaNetX MNXR105217

7. 2-aceto-2-hydroxybutanoate synthase, EC 2.2.1.6
   2-Oxobutanoate + H+ + Pyruvate => (S)-2-Aceto-2-hydroxybutanoate + CO2  (cytosol)
   Genes: k141_98_186 or k141_98_187 or (k141_98_186 and k141_98_187)
   Rhea 27654, 27655; KEGG R08648; MetaNetX MNXR95260

8. Ketol-acid reductoisomerase (2-Acetolactate), EC 1.1.1.86
   (S)-2-Aceto-2-hydroxybutanoate + H+ + NADPH <=> (R)-2,3-Dihydroxy-3-methylpentanoate + NADP+  (cytosol)
   Genes: k141_130_39 or k141_130_40
   Rhea 13493, 13494; MetaNetX MNXR100902

9. Dihydroxy-acid dehydratase (2,3-dihydroxy-3-methylpentanoate), EC 4.2.1.9
   (R)-2,3-Dihydroxy-3-methylpentanoate => (S)-3-Methyl-2-oxopentanoate + H2O  (cytosol)
   Genes: k141_149_4
   Rhea 27694, 27695; KEGG R05070; MetaNetX MNXR97359

10. Isoleucine transaminase, EC 2.6.1.42
   2-Oxoglutarate + L-Isoleucine <=> (S)-3-Methyl-2-oxopentanoate + L-Glutamate  (cytosol)
   Genes: k141_144_52
   Rhea 24801, 24802; KEGG R02199; MetaNetX MNXR96228

11. Leucine transaminase, EC 2.6.1.42, 2.6.1.6, 2.6.1.67
   2-Oxoglutarate + L-Leucine <=> 4-Methyl-2-oxopentanoate + L-Glutamate  (cytosol)
   Genes: k141_144_52
   Rhea 18321, 18322; KEGG R01090; MetaNetX MNXR96229

12. Acetolactate synthase, EC 2.2.1.6
   H+ + 2 Pyruvate => (S)-2-Acetolactate + CO2  (cytosol)
   Genes: k141_98_186 or k141_98_187 or (k141_98_186 and k141_98_187)
   Rhea 25249, 25250; KEGG R00226; MetaNetX MNXR95271

13. Ketol-acid reductoisomerase (2,3-dihydroxy-3-methylbutanoate), EC 1.1.1.383, 1.1.1.86
   (R)-2,3-Dihydroxy-3-methylbutanoate + NADP+ <=> (S)-2-Acetolactate + H+ + NADPH  (cytosol)
   Genes: k141_130_39 or k141_130_40
   Rhea 22068, 22069; KEGG R04439; MetaNetX MNXR97523

14. IBHH
   2 methylbutyraldehyde + NADH <=> H+ + Isobutanol + NAD+  (cytosol)
   Genes: k141_151_44 or k141_71_1

15. 3-isopropylmalate dehydrogenase, EC 1.1.1.85
   3-Carboxy-2-hydroxy-4-methylpentanoate + NAD+ => 3-Carboxy-4-methyl-2-oxopentanoate + H+ + NADH  (cytosol)
   Genes: k141_58_44
   Rhea 10892, 10893; KEGG R04426; MetaNetX MNXR100878

16. 2-Oxo-4-methyl-3-carboxypentanoate decarboxylation, EC 1.1.1.85
   3-Carboxy-4-methyl-2-oxopentanoate + H+ => 4-Methyl-2-oxopentanoate + CO2  (cytosol)
   Genes: k141_58_44 (can also be spontaneous)
   Rhea 25078, 25079; KEGG R01652; MetaNetX MNXR102180

17. 3-isopropylmalate dehydratase, EC 4.2.1.33
   3-Carboxy-2-hydroxy-4-methylpentanoate <=> 2-Isopropylmaleate + H2O  (cytosol)
   Genes: k141_24_29 or k141_24_30 or (k141_24_29 and k141_24_30)
   Rhea 10676, 10677; KEGG R04001; MetaNetX MNXR100827

18. Methylmalonate semialdehyde dehydrogenase, EC 1.2.1.27
   2-Methyl-3-oxopropanoate + CoA + NAD+ => CO2 + NADH + Propanoyl-CoA  (cytosol)
   KEGG R00922; MetaNetX MNXR101662

19. L-threonine deaminase, EC 4.3.1.19
   L-Threonine => 2-Oxobutanoate + Ammonium  (cytosol)
   Genes: k141_112_23 or k141_26_2 or k141_98_186 or k141_98_187
   Rhea 22108, 22109; KEGG R00996; MetaNetX MNXR104714

20. Isoleucine biosynthesi step i
   2-Oxobutanoate + Hydroxy ethyl Thiamin diphosphate => (S)-2-Aceto-2-hydroxybutanoate + Thiamine diphosphate  (cytosol)
   Genes: k141_98_187 or (k141_98_186 and k141_98_187)
   MetaNetX MNXR105294